Glycerophospholipid metabolism in Escherichia coli KTE109 (part 2 of 2)
Subsystem of AGORA2 Escherichia coli KTE109, a genome-scale metabolic model of Escherichia coli KTE109, version 2.01. It holds 205 reactions and 78 genes.

105. isotetradecanoyl-glycerol-3-phosphate O-acyltransferase (G3PATI14), EC 2.3.1.15
   Glycerol 3-phosphate + proton + fa1coa,Iso-C14:0 CoA Isotetradecanoyl-CoA → 1-isotetradecanoyl-sn-glycerol 3-phosphate (12-methyl-tridecanoyl, iso-C14) + Coenzyme A  (cytosol)
   Genes: (WP_001272796.1 or WIA_RS01705) or (WIA_RS06760 and WIA_RS16120)
   MetaNetX MNXR28664

106. isotetradecanoyl-1-acylglycerol-3-phosphate O-acyltransferase (ACOAAGPATI14), EC 2.3.1.51
   1-isotetradecanoyl-sn-glycerol 3-phosphate (12-methyl-tridecanoyl, iso-C14) + fa1coa,Iso-C14:0 CoA Isotetradecanoyl-CoA → Coenzyme A + proton + 1,2-diisotetradecanoyl-sn-glycerol 3-phosphate (12-methyl-tridecanoyl, iso-C14)  (cytosol)
   Genes: WIA_RS06980 or WP_000965712.1
   MetaNetX MNXR28673

107. isotetradecanoyl-phosphatidate cytidylyltransferase (DASYNI14), EC 2.7.7.41
   CTP + proton + 1,2-diisotetradecanoyl-sn-glycerol 3-phosphate (12-methyl-tridecanoyl, iso-C14) → CDP-1,2-diisotetradecanoylglycerol (12-methyl-tridecanoyl, iso-C14) + Diphosphate  (cytosol)
   Genes: WIA_RS14935 or WIA_RS20500 or WP_000922441.1
   MetaNetX MNXR80503

108. isotetradecanoyl-CDPdiacylglycerolsn-glycerol-3-phosphate 3-phosphatidyltransferase (PGSAI14), EC 2.7.8.5
   CDP-1,2-diisotetradecanoylglycerol (12-methyl-tridecanoyl, iso-C14) + Glycerol 3-phosphate → CMP + proton + Phosphatidylglycerophosphate (12-methyltridecanoyl, iso-C14)  (cytosol)
   Genes: WIA_RS14940 or WP_001160187.1 or WIA_RS12515
   MetaNetX MNXR28718

109. isotetradecanoyl-Phosphatidylglycerophosphate phosphohydrolase (PGPPI14), EC 3.1.3.27
   Water + Phosphatidylglycerophosphate (12-methyltridecanoyl, iso-C14) → Phosphatidylglycerol (12-methyltridecanoyl, iso-C14) + hydrogenphosphate  (cytosol)
   Genes: (WP_000154044.1 or WIA_RS19290) or (WIA_RS15315 or WP_001256554.1)
   MetaNetX MNXR28724

110. isotetradecanoyl-CDPdiacylglycerol-serine O-phosphatidyltransferase (PSSAI14), EC 2.7.8.8
   CDP-1,2-diisotetradecanoylglycerol (12-methyl-tridecanoyl, iso-C14) + L-serine → CMP + proton + Phosphatidylserine (12-methyl-tridecanoyl, iso-C14)  (cytosol)
   Genes: WIA_RS09115
   MetaNetX MNXR28685

111. isotetradecanoyl-phosphatidylserine decarboxylase (PSDI14), EC 4.1.1.65
   proton + Phosphatidylserine (12-methyl-tridecanoyl, iso-C14) → Carbon dioxide + Phosphatidylethanolamine (12-methyl-tridecanoyl, iso-C14)  (cytosol)
   Genes: WIA_RS01095
   MetaNetX MNXR28691

112. isopentadecanoyl-glycerol-3-phosphate O-acyltransferase (G3PATI15), EC 2.3.1.15
   Glycerol 3-phosphate + proton + fa3coa,Iso-C15:0 CoA Isopentadecanoyl-CoA → 1-isopentadecanoyl-sn-glycerol 3-phosphate (13-methyl-tetradecanoyl, iso-C15) + Coenzyme A  (cytosol)
   Genes: (WP_001272796.1 or WIA_RS01705) or (WIA_RS16120 and WIA_RS06760)
   MetaNetX MNXR28665

113. isopentadecanoyl-1-acylglycerol-3-phosphate O-acyltransferase (ACOAAGPATI15), EC 2.3.1.51
   1-isopentadecanoyl-sn-glycerol 3-phosphate (13-methyl-tetradecanoyl, iso-C15) + fa3coa,Iso-C15:0 CoA Isopentadecanoyl-CoA → Coenzyme A + proton + 1,2-diisopentadecanoyl-sn-glycerol 3-phosphate (13-methyl-tetradecanoyl, iso-C15)  (cytosol)
   Genes: WIA_RS06980 or WP_000965712.1
   MetaNetX MNXR28674

114. isopentadecanoyl-phosphatidate cytidylyltransferase (DASYNI15), EC 2.7.7.41
   CTP + proton + 1,2-diisopentadecanoyl-sn-glycerol 3-phosphate (13-methyl-tetradecanoyl, iso-C15) → CDP-1,2-diisopentadecanoylglycerol (13-methyl-tetradecanoyl, iso-C15) + Diphosphate  (cytosol)
   Genes: WIA_RS20500 or WIA_RS14935 or WP_000922441.1
   MetaNetX MNXR80504

115. isopentadecanoyl-CDPdiacylglycerolsn-glycerol-3-phosphate 3-phosphatidyltransferase (PGSAI15), EC 2.7.8.5
   CDP-1,2-diisopentadecanoylglycerol (13-methyl-tetradecanoyl, iso-C15) + Glycerol 3-phosphate → CMP + proton + Phosphatidylglycerophosphate (13-methyltetradecanoyl, iso-C15)  (cytosol)
   Genes: WIA_RS12515 or WIA_RS14940 or WP_001160187.1
   MetaNetX MNXR28719

116. isopentadecanoyl-Phosphatidylglycerophosphate phosphohydrolase (PGPPI15), EC 3.1.3.27
   Water + Phosphatidylglycerophosphate (13-methyltetradecanoyl, iso-C15) → Phosphatidylglycerol (13-methyltetradecanoyl, iso-C15) + hydrogenphosphate  (cytosol)
   Genes: (WIA_RS19290 or WP_000154044.1) or (WP_001256554.1 or WIA_RS15315)
   MetaNetX MNXR28725

117. isopentadecanoyl-CDPdiacylglycerol-serine O-phosphatidyltransferase (PSSAI15), EC 2.7.8.8
   CDP-1,2-diisopentadecanoylglycerol (13-methyl-tetradecanoyl, iso-C15) + L-serine → CMP + proton + Phosphatidylserine (13-methyl-tetradecanoyl, iso-C15)  (cytosol)
   Genes: WIA_RS09115
   MetaNetX MNXR28686

118. isopentadecanoyl-phosphatidylserine decarboxylase (PSDI15), EC 4.1.1.65
   proton + Phosphatidylserine (13-methyl-tetradecanoyl, iso-C15) → Carbon dioxide + Phosphatidylethanolamine (13-methyl-tetradecanoyl, iso-C15)  (cytosol)
   Genes: WIA_RS01095
   MetaNetX MNXR28692

119. isohexadecanoyl-glycerol-3-phosphate O-acyltransferase (G3PATI16), EC 2.3.1.15
   Glycerol 3-phosphate + proton + fa6coa,Iso-C16:0 CoA Isohexadecanoyl-CoA → 1-isohexadecanoyl-sn-glycerol 3-phosphate (14-methyl-pentadecanoyl, iso-C16) + Coenzyme A  (cytosol)
   Genes: (WP_001272796.1 or WIA_RS01705) or (WIA_RS16120 and WIA_RS06760)
   MetaNetX MNXR28667

120. isohexadecanoyl-1-acylglycerol-3-phosphate O-acyltransferase (ACOAAGPATI16), EC 2.3.1.51
   1-isohexadecanoyl-sn-glycerol 3-phosphate (14-methyl-pentadecanoyl, iso-C16) + fa6coa,Iso-C16:0 CoA Isohexadecanoyl-CoA → Coenzyme A + proton + 1,2-diisohexadecanoyl-sn-glycerol 3-phosphate (14-methyl-pentadecanoyl, iso-C16)  (cytosol)
   Genes: WIA_RS06980 or WP_000965712.1
   MetaNetX MNXR28676

121. isohexadecanoyl-phosphatidate cytidylyltransferase (DASYNI16), EC 2.7.7.41
   CTP + proton + 1,2-diisohexadecanoyl-sn-glycerol 3-phosphate (14-methyl-pentadecanoyl, iso-C16) → CDP-1,2-diisohexadecanoylglycerol (14-methyl-pentadecanoyl, iso-C16) + Diphosphate  (cytosol)
   Genes: WIA_RS14935 or WIA_RS20500 or WP_000922441.1
   MetaNetX MNXR80506

122. isohexadecanoyl-CDPdiacylglycerolsn-glycerol-3-phosphate 3-phosphatidyltransferase (PGSAI16), EC 2.7.8.5
   CDP-1,2-diisohexadecanoylglycerol (14-methyl-pentadecanoyl, iso-C16) + Glycerol 3-phosphate → CMP + proton + Phosphatidylglycerophosphate (14-methylpentadecanoyl, iso-C16)  (cytosol)
   Genes: WIA_RS12515 or WP_001160187.1 or WIA_RS14940
   MetaNetX MNXR28721

123. isohexadecanoyl-Phosphatidylglycerophosphate phosphohydrolase (PGPPI16), EC 3.1.3.27
   Water + Phosphatidylglycerophosphate (14-methylpentadecanoyl, iso-C16) → Phosphatidylglycerol (14-methylpentadecanoyl, iso-C16) + hydrogenphosphate  (cytosol)
   Genes: (WP_000154044.1 or WIA_RS19290) or (WIA_RS15315 or WP_001256554.1)
   MetaNetX MNXR28727

124. isohexadecanoyl-CDPdiacylglycerol-serine O-phosphatidyltransferase (PSSAI16), EC 2.7.8.8
   CDP-1,2-diisohexadecanoylglycerol (14-methyl-pentadecanoyl, iso-C16) + L-serine → CMP + proton + Phosphatidylserine (14-methyl-pentadecanoyl, iso-C16)  (cytosol)
   Genes: WIA_RS09115
   MetaNetX MNXR28688

125. isohexadecanoyl-phosphatidylserine decarboxylase (PSDI16), EC 4.1.1.65
   proton + Phosphatidylserine (14-methyl-pentadecanoyl, iso-C16) → Carbon dioxide + Phosphatidylethanolamine (14-methyl-pentadecanoyl, iso-C16)  (cytosol)
   Genes: WIA_RS01095
   MetaNetX MNXR28694

126. isoheptadecanoyl-glycerol-3-phosphate O-acyltransferase (G3PATI17), EC 2.3.1.15
   Glycerol 3-phosphate + fa11coa, Iso-C17:0 CoA Isoheptadecanoyl-CoA → 1-isoheptadecanoyl-sn-glycerol 3-phosphate (15-methyl-hexadecanoyl, iso-C17) + Coenzyme A  (cytosol)
   Genes: (WP_001272796.1 or WIA_RS01705) or (WIA_RS16120 and WIA_RS06760)
   MetaNetX MNXR28662

127. isoheptadecanoyl-1-acylglycerol-3-phosphate O-acyltransferase (ACOAAGPATI17), EC 2.3.1.51
   1-isoheptadecanoyl-sn-glycerol 3-phosphate (15-methyl-hexadecanoyl, iso-C17) + fa11coa, Iso-C17:0 CoA Isoheptadecanoyl-CoA → Coenzyme A + 1,2-diisoheptadecanoyl-sn-glycerol 3-phosphate (15-methyl-hexadecanoyl, iso-C17)  (cytosol)
   Genes: WP_000965712.1 or WIA_RS06980
   MetaNetX MNXR28672

128. isoheptadecanoyl-phosphatidate cytidylyltransferase (DASYNI17), EC 2.7.7.41
   CTP + proton + 1,2-diisoheptadecanoyl-sn-glycerol 3-phosphate (15-methyl-hexadecanoyl, iso-C17) → CDP-1,2-diisoheptadecanoylglycerol (15-methyl-hexadecanoyl, iso-C17) + Diphosphate  (cytosol)
   Genes: WP_000922441.1 or WIA_RS20500 or WIA_RS14935
   MetaNetX MNXR80501

129. isoheptadecanoyl-CDPdiacylglycerolsn-glycerol-3-phosphate 3-phosphatidyltransferase (PGSAI17), EC 2.7.8.5
   CDP-1,2-diisoheptadecanoylglycerol (15-methyl-hexadecanoyl, iso-C17) + Glycerol 3-phosphate → CMP + proton + Phosphatidylglycerophosphate (15-methyl-hexadecanoyl, iso-C17)  (cytosol)
   Genes: WIA_RS12515 or WP_001160187.1 or WIA_RS14940
   MetaNetX MNXR28716

130. isoheptadecanoyl-Phosphatidylglycerophosphate phosphohydrolase (PGPPI17), EC 3.1.3.27
   Water + Phosphatidylglycerophosphate (15-methyl-hexadecanoyl, iso-C17) → Phosphatidylglycerol (15-methyl-hexadecanoyl, iso-C17) + hydrogenphosphate  (cytosol)
   Genes: (WP_000154044.1 or WIA_RS19290) or (WP_001256554.1 or WIA_RS15315)
   MetaNetX MNXR28722

131. isoheptadecanoyl-CDPdiacylglycerol-serine O-phosphatidyltransferase (PSSAI17), EC 2.7.8.8
   CDP-1,2-diisoheptadecanoylglycerol (15-methyl-hexadecanoyl, iso-C17) + L-serine → CMP + proton + Phosphatidylserine (15-methyl-hexadecanoyl, iso-C17)  (cytosol)
   Genes: WIA_RS09115
   MetaNetX MNXR28683

132. isoheptadecanoyl-phosphatidylserine decarboxylase (PSDI17), EC 4.1.1.65
   proton + Phosphatidylserine (15-methyl-hexadecanoyl, iso-C17) → Carbon dioxide + Phosphatidylethanolamine (15-methyl-hexadecanoyl, iso-C17)  (cytosol)
   Genes: WIA_RS01095
   MetaNetX MNXR28689

133. glycerol-3-phosphate cytidylyltransferase (G3PCT), EC 2.7.7.39
   CTP + Glycerol 3-phosphate + proton → CDPglycerol + Diphosphate  (cytosol)
   Genes: WIA_RS07330 or WP_001261187.1
   MetaNetX MNXR99874

134. Glycerol-3-Phosphate Dehydrogenase (NAD) (G3PD1), EC 1.1.1.94
   Glycerol 3-phosphate + Nicotinamide adenine dinucleotide ⇌ Dihydroxyacetone phosphate + proton + Nicotinamide adenine dinucleotide - reduced  (cytosol)
   Genes: WIA_RS04020 or WIA_RS04020
   MetaNetX MNXR2438

135. Alkaline Phosphatase (ALKP), EC 3.1.3.1
   Dihydroxyacetone phosphate + Water → glycerone + hydrogenphosphate  (cytosol)
   Genes: (WIA_RS19460 or WP_001313623.1) or (WP_000985545.1 or WP_000114281.1)
   MetaNetX MNXR662

136. Acyl-CoA:glycerone-phosphate O-acyltransferase (GPOAT)
   Acyl coenzyme A + Dihydroxyacetone phosphate ⇌ 1-acylglycerone 3-phosphate(2-) + Coenzyme A + proton  (cytosol)
   Genes: WIA_RS01875 or WP_001607936.1

137. glycerol-3-phosphate dehydrogenase (NADP) (G3PD2), EC 1.1.1.94
   Glycerol 3-phosphate + Nicotinamide adenine dinucleotide phosphate → Dihydroxyacetone phosphate + proton + Nicotinamide adenine dinucleotide phosphate - reduced  (cytosol)
   Genes: WIA_RS04020 or WIA_RS04020
   Rhea 11099; KEGG R00844; MetaNetX MNXR99877

138. glycerol-3-phosphate dehydrogenase (ubiquinone-8) (G3PD5), EC 1.1.99.5
   Glycerol 3-phosphate + Ubiquinone-8 → Dihydroxyacetone phosphate + Ubiquinol-8  (cytosol)
   Genes: WP_000448160.1
   MetaNetX MNXR69074

139. glycerol-3-phosphate dehydrogenase (menaquinone-8) (G3PD6), EC 1.1.99.5
   Glycerol 3-phosphate + Menaquinone 8 → Dihydroxyacetone phosphate + Menaquinol 8  (cytosol)
   Genes: WIA_RS05045 or ((WP_001209938.1 or WIA_RS10630) and WIA_RS10635)
   MetaNetX MNXR26706

140. glycerol-3-phosphate dehydrogenase (demethylmenaquinone-8) (G3PD7), EC 1.1.99.5
   2-Demethylmenaquinone 8 + Glycerol 3-phosphate → 2-Demethylmenaquinol 8 + Dihydroxyacetone phosphate  (cytosol)
   Genes: WIA_RS05045 or (WIA_RS10635 and (WP_001209938.1 or WIA_RS10630))
   MetaNetX MNXR69075

141. glycerol 3 phosphate dehydrogenase FAD irreversible (G3PD8i)
   Flavin adenine dinucleotide oxidized + Glycerol 3-phosphate → Dihydroxyacetone phosphate + Flavin adenine dinucleotide reduced  (cytosol)
   Genes: (WIA_RS10630 or WP_001209938.1) or WIA_RS05045 or WIA_RS10635 or WP_000448160.1

142. Phosphatidylserine syntase (n-C14:0) (PSSA140), EC 2.7.8.8
   CDP-1,2-ditetradecanoylglycerol + L-serine → CMP + proton + phosphatidylserine (ditetradecanoyl, n-C14:0)  (cytosol)
   Genes: WIA_RS09115
   MetaNetX MNXR69813

143. Phosphatidylserine decarboxylase (n-C14:0) (PSD140), EC 4.1.1.65
   proton + phosphatidylserine (ditetradecanoyl, n-C14:0) → Carbon dioxide + phosphatidylethanolamine (ditetradecanoyl, n-C14:0)  (cytosol)
   Genes: WIA_RS01095
   MetaNetX MNXR69802

144. N-Acyl-L-amino-acid amidohydrolase (ALAAH)
   N-Acyl-L-amino acid + Water ⇌ R total + proton + L-2-Amino acid  (cytosol)
   Genes: WP_001277801.1

145. 6-carboxyhexanoate-CoA ligase (CHCOAL), EC 6.2.1.14
   ATP + Coenzyme A + Pimelate → AMP + Pimeloyl-CoA + Diphosphate  (cytosol)
   MetaNetX MNXR1141

146. diacylglycerol kinase (n-C12:0) (DAGK120), EC 2.7.1.107
   1,2-Diacyl-sn-glycerol (didodecanoyl, n-C12:0) + ATP → ADP + proton + 1,2-didodecanoyl-sn-glycerol 3-phosphate  (cytosol)
   Genes: WP_000002907.1 or WIA_RS01700
   MetaNetX MNXR94179

147. diacylglycerol kinase (n-C14:0) (DAGK140), EC 2.7.1.107
   1,2-Diacyl-sn-glycerol (ditetradecanoyl, n-C14:0) + ATP → ADP + proton + 1,2-ditetradecanoyl-sn-glycerol 3-phosphate  (cytosol)
   Genes: WIA_RS01700 or WP_000002907.1
   MetaNetX MNXR94180

148. diacylglycerol kinase (n-C14:1) (DAGK141), EC 2.7.1.107
   1,2-Diacyl-sn-glycerol (ditetradec-7-enoyl, n-C14:1) + ATP → ADP + proton + 1,2-ditetradec-7-enoyl-sn-glycerol 3-phosphate  (cytosol)
   Genes: WP_000002907.1 or WIA_RS01700
   MetaNetX MNXR94181

149. diacylglycerol kinase (n-C16:0) (DAGK160), EC 2.7.1.107
   1,2-Diacyl-sn-glycerol (dihexadecanoyl, n-C16:0) + ATP → ADP + proton + 1,2-dihexadecanoyl-sn-glycerol 3-phosphate  (cytosol)
   Genes: WIA_RS01700 or WP_000002907.1
   MetaNetX MNXR82117

150. diacylglycerol kinase (n-C16:1) (DAGK161), EC 2.7.1.107
   1,2-Diacyl-sn-glycerol (dihexadec-9-enoyl, n-C16:1) + ATP → ADP + proton + 1,2-dihexadec-9-enoyl-sn-glycerol 3-phosphate  (cytosol)
   Genes: WP_000002907.1 or WIA_RS01700
   MetaNetX MNXR94182

151. diacylglycerol kinase (n-C18:0) (DAGK180), EC 2.7.1.107
   1,2-Diacyl-sn-glycerol (dioctadecanoyl, n-C18:0) + ATP → ADP + proton + 1,2-dioctadecanoyl-sn-glycerol 3-phosphate  (cytosol)
   Genes: WP_000002907.1 or WIA_RS01700
   MetaNetX MNXR94183

152. diacylglycerol kinase (n-C18:1) (DAGK181), EC 2.7.1.107
   1,2-Diacyl-sn-glycerol (dioctadec-11-enoyl, n-C18:1) + ATP → ADP + proton + 1,2-dioctadec-11-enoyl-sn-glycerol 3-phosphate  (cytosol)
   Genes: WIA_RS01700 or WP_000002907.1
   MetaNetX MNXR94184

153. Ethanolamine-Phosphate Cytidylyltransferase (EPCTX), EC 2.7.7.14
   (2-Aminoethyl)phosphonate + CTP + proton → CMP-2-aminoethylphosphonate + Diphosphate  (cytosol)
   Genes: WIA_RS18350

154. Glycerophosphodiester Phosphodiesterase (Glycerophosphocholine) (GPDDA1), EC 3.1.4.2, 3.1.4.46
   sn-Glycero-3-phosphocholine + Water → Choline + Glycerol 3-phosphate + proton  (cytosol)
   Genes: (WIA_RS04905 or WP_000779084.1 or WP_000073619.1) or WIA_RS10645
   Rhea 16064; KEGG R01030; MetaNetX MNXR100410

155. Choline dehydrogenase (NADP) (CHOLDH)
   Choline + Nicotinamide adenine dinucleotide phosphate ⇌ betaine aldehyde + proton + Nicotinamide adenine dinucleotide phosphate - reduced  (cytosol)
   Genes: WIA_RS00545 or WIA_RS19640 or WP_001314371.1 or WIA_RS15490 or WIA_RS14640 or WIA_RS18175 or WP_000234748.1 or WP_000737366.1 or WIA_RS04155

156. Phosphatidylcholine:Sterol O-Acyltransferase (HMR_0634), EC 2.3.1.43
   cholesterol + Phosphatidylcholine → lysophosphatidylcholine + cholesterol ester  (cytosol)
   Genes: WP_000638126.1 or WP_000524992.1 or WIA_RS17740
   Rhea 21207; KEGG R02114

157. Lysolecithin 2,3-acylmutase (LPCHOL23AM)
   2-Acyl-Sn-Glycero-3-Phosphocholine ⇌ lysophosphatidylcholine  (cytosol)
   Genes: WIA_RS06235 or WP_000071137.1

158. anteisoheptadecanoyl-Diacylglycerol kinase (IAHDGK), EC 2.7.1.107
   1,2-Dianteisoheptadecanoyl-sn-glycerol + ATP → ADP + proton + 1,2-dianteisoheptadecanoyl-sn-glycerol 3-phosphate (14-methyl-hexadecanoyl, anteiso-C17)  (cytosol)
   Genes: WIA_RS01700 or WP_000002907.1
   MetaNetX MNXR28711

159. anteisopentadecanoyl-Diacylglycerol kinase (IAPDGK), EC 2.7.1.107
   1,2-Dianteisopentadecanoyl-sn-glycerol + ATP → ADP + proton + 1,2-dianteisopentadecanoyl-sn-glycerol 3-phosphate (12-methyl-tetradecanoyl, anteiso-C15)  (cytosol)
   Genes: WP_000002907.1 or WIA_RS01700
   MetaNetX MNXR28714

160. isoheptadecanoyl-Diacylglycerol kinase (IHDGK), EC 2.7.1.107
   1,2-Diisoheptadecanoyl-sn-glycerol + ATP → ADP + proton + 1,2-diisoheptadecanoyl-sn-glycerol 3-phosphate (15-methyl-hexadecanoyl, iso-C17)  (cytosol)
   Genes: WIA_RS01700 or WP_000002907.1
   MetaNetX MNXR28710

161. isohexadecanoyl-Diacylglycerol kinase (IHXDGK), EC 2.7.1.107
   1,2-Diisohexadecanoyl-sn-glycerol + ATP → ADP + proton + 1,2-diisohexadecanoyl-sn-glycerol 3-phosphate (14-methyl-pentadecanoyl, iso-C16)  (cytosol)
   Genes: WP_000002907.1 or WIA_RS01700
   MetaNetX MNXR28715

162. isopentadecanoyl-Diacylglycerol kinase (IPDGK), EC 2.7.1.107
   1,2-Diisopentadecanoyl-sn-glycerol + ATP → ADP + proton + 1,2-diisopentadecanoyl-sn-glycerol 3-phosphate (13-methyl-tetradecanoyl, iso-C15)  (cytosol)
   Genes: WIA_RS01700 or WP_000002907.1
   MetaNetX MNXR28713

163. isotetradecanoyl-Diacylglycerol kinase (ITDGK), EC 2.7.1.107
   1,2-Diisotetradecanoyl-sn-glycerol + ATP → ADP + proton + 1,2-diisotetradecanoyl-sn-glycerol 3-phosphate (12-methyl-tridecanoyl, iso-C14)  (cytosol)
   Genes: WIA_RS01700 or WP_000002907.1
   MetaNetX MNXR28712

164. Lysophospholipase L1 (2-acylglycerophosphoethanolamine, n-C12:0) (LPLIPAL1E120), EC 3.1.1.5
   1-Acyl-sn-glycero-3-phosphoethanolamine (n-C12:0) + Water → laurate + sn-Glycero-3-phosphoethanolamine + proton  (cytosol)
   Genes: WP_000487668.1 or WIA_RS02860
   MetaNetX MNXR94194

165. Glycerophosphodiester phosphodiesterase (Glycerophosphoethanolamine) (GPDDA2), EC 3.1.4.46
   sn-Glycero-3-phosphoethanolamine + Water → Ethanolamine + Glycerol 3-phosphate + proton  (cytosol)
   Genes: (WP_000779084.1 or WP_000073619.1 or WIA_RS04905) or WIA_RS10645
   MetaNetX MNXR2803

166. Lysophospholipase L1 (2-acylglycerophosphoethanolamine, n-C14:0) (LPLIPAL1E140), EC 3.1.1.5
   1-Acyl-sn-glycero-3-phosphoethanolamine (n-C14:0) + Water → sn-Glycero-3-phosphoethanolamine + proton + tetradecanoate (n-C14:0)  (cytosol)
   Genes: WP_000487668.1 or WIA_RS02860
   MetaNetX MNXR3277

167. Lysophospholipase L1 (2-acylglycerophosphoethanolamine, n-C14:1) (LPLIPAL1E141), EC 3.1.1.5
   1-Acyl-sn-glycero-3-phosphoethanolamine (n-C14:1) + Water → sn-Glycero-3-phosphoethanolamine + proton + tetradecenoate (n-C14:1)  (cytosol)
   Genes: WP_000487668.1 or WIA_RS02860
   MetaNetX MNXR94195

168. Lysophospholipase L1 (2-acylglycerophosphoethanolamine, n-C16:0) (LPLIPAL1E160), EC 3.1.1.5
   1-Acyl-sn-glycero-3-phosphoethanolamine (n-C16:0) + Water → sn-Glycero-3-phosphoethanolamine + proton + Hexadecanoate (n-C16:0)  (cytosol)
   Genes: WP_000487668.1 or WIA_RS02860
   MetaNetX MNXR3279

169. Lysophospholipase L1 (2-acylglycerophosphoethanolamine, n-C16:1) (LPLIPAL1E161), EC 3.1.1.5
   1-Acyl-sn-glycero-3-phosphoethanolamine (n-C16:1) + Water → sn-Glycero-3-phosphoethanolamine + proton + Hexadecenoate (n-C16:1)  (cytosol)
   Genes: WP_000487668.1 or WIA_RS02860
   MetaNetX MNXR94196

170. Lysophospholipase L1 (2-acylglycerophosphoethanolamine, n-C18:0) (LPLIPAL1E180), EC 3.1.1.5
   1-Acyl-sn-glycero-3-phosphoethanolamine (n-C18:0) + Water → sn-Glycero-3-phosphoethanolamine + proton + octadecanoate (n-C18:0)  (cytosol)
   Genes: WP_000487668.1 or WIA_RS02860
   MetaNetX MNXR80382

171. Lysophospholipase L1 (2-acylglycerophosphoethanolamine, n-C18:1) (LPLIPAL1E181), EC 3.1.1.5
   1-Acyl-sn-glycero-3-phosphoethanolamine (n-C18:1) + Water → sn-Glycero-3-phosphoethanolamine + proton + octadecenoate (n-C18:1)  (cytosol)
   Genes: WIA_RS02860 or WP_000487668.1
   MetaNetX MNXR80383

172. Lysophospholipase L1 (2-acylglycerophosphoglycerol, n-C12:0) (LPLIPAL1G120), EC 3.1.1.5
   1-Acyl-sn-glycero-3-phosphoglycerol (n-C12:0) + Water → laurate + Glycerophosphoglycerol + proton  (cytosol)
   Genes: WP_000487668.1 or WIA_RS02860
   MetaNetX MNXR94197

173. Glycerophosphodiester phosphodiesterase (Glycerophosphoglycerol) (GPDDA4), EC 3.1.4.46
   Glycerophosphoglycerol + Water → Glycerol 3-phosphate + Glycerol + proton  (cytosol)
   Genes: (WP_000779084.1 or WP_000073619.1 or WIA_RS04905) or WIA_RS10645
   MetaNetX MNXR69183

174. Lysophospholipase L1 (2-acylglycerophosphoglycerol, n-C14:0) (LPLIPAL1G140), EC 3.1.1.5
   1-Acyl-sn-glycero-3-phosphoglycerol (n-C14:0) + Water → Glycerophosphoglycerol + proton + tetradecanoate (n-C14:0)  (cytosol)
   Genes: WIA_RS02860 or WP_000487668.1
   MetaNetX MNXR94198

175. Lysophospholipase L1 (2-acylglycerophosphoglycerol, n-C14:1) (LPLIPAL1G141), EC 3.1.1.5
   1-Acyl-sn-glycero-3-phosphoglycerol (n-C14:1) + Water → Glycerophosphoglycerol + proton + tetradecenoate (n-C14:1)  (cytosol)
   Genes: WP_000487668.1 or WIA_RS02860
   MetaNetX MNXR94199

176. Lysophospholipase L1 (2-acylglycerophosphoglycerol, n-C16:0) (LPLIPAL1G160), EC 3.1.1.5
   1-Acyl-sn-glycero-3-phosphoglycerol (n-C16:0) + Water → Glycerophosphoglycerol + proton + Hexadecanoate (n-C16:0)  (cytosol)
   Genes: WIA_RS02860 or WP_000487668.1
   MetaNetX MNXR94200

177. Lysophospholipase L1 (2-acylglycerophosphoglycerol, n-C16:1) (LPLIPAL1G161), EC 3.1.1.5
   1-Acyl-sn-glycero-3-phosphoglycerol (n-C16:1) + Water → Glycerophosphoglycerol + proton + Hexadecenoate (n-C16:1)  (cytosol)
   Genes: WIA_RS02860 or WP_000487668.1
   MetaNetX MNXR94201

178. Lysophospholipase L1 (2-acylglycerophosphoglycerol, n-C18:0) (LPLIPAL1G180), EC 3.1.1.5
   1-Acyl-sn-glycero-3-phosphoglycerol (n-C18:0) + Water → Glycerophosphoglycerol + proton + octadecanoate (n-C18:0)  (cytosol)
   Genes: WP_000487668.1 or WIA_RS02860
   MetaNetX MNXR94202

179. Lysophospholipase L1 (2-acylglycerophosphoglycerol, n-C18:1) (LPLIPAL1G181), EC 3.1.1.5
   1-Acyl-sn-glycero-3-phosphoglycerol (n-C18:1) + Water → Glycerophosphoglycerol + proton + octadecenoate (n-C18:1)  (cytosol)
   Genes: WP_000487668.1 or WIA_RS02860
   MetaNetX MNXR69346

180. Lysophospholipase L2 (2-acylglycerophosphotidate, n-C12:0) (LPLIPAL2A120), EC 3.1.1.5
   2-dodecanoyl-sn-glycerol 3-phosphate + Water → laurate + Glycerol 3-phosphate + 2 proton  (cytosol)
   Genes: WIA_RS02860 or WP_000487668.1
   MetaNetX MNXR69347

181. Lysophospholipase L2 (2-acylglycerophosphotidate, n-C14:0) (LPLIPAL2A140), EC 3.1.1.5
   2-tetradecanoyl-sn-glycerol 3-phosphate + Water → Glycerol 3-phosphate + 2 proton + tetradecanoate (n-C14:0)  (cytosol)
   Genes: WP_000487668.1 or WIA_RS02860
   MetaNetX MNXR69348

182. Lysophospholipase L2 (2-acylglycerophosphotidate, n-C14:1) (LPLIPAL2A141), EC 3.1.1.5
   2-tetradec-7-enoyl-sn-glycerol 3-phosphate + Water → Glycerol 3-phosphate + 2 proton + tetradecenoate (n-C14:1)  (cytosol)
   Genes: WIA_RS02860 or WP_000487668.1
   MetaNetX MNXR69349

183. Lysophospholipase L2 (2-acylglycerophosphotidate, n-C16:0) (LPLIPAL2A160), EC 3.1.1.5
   2-hexadecanoyl-sn-glycerol 3-phosphate + Water → Glycerol 3-phosphate + 2 proton + Hexadecanoate (n-C16:0)  (cytosol)
   Genes: WIA_RS02860 or WP_000487668.1
   MetaNetX MNXR83224

184. Lysophospholipase L2 (2-acylglycerophosphotidate, n-C16:1) (LPLIPAL2A161), EC 3.1.1.5
   2-hexadec-9-enoyl-sn-glycerol 3-phosphate + Water → Glycerol 3-phosphate + 2 proton + Hexadecenoate (n-C16:1)  (cytosol)
   Genes: WIA_RS02860 or WP_000487668.1
   MetaNetX MNXR80385

185. Lysophospholipase L2 (2-acylglycerophosphotidate, n-C18:0) (LPLIPAL2A180), EC 3.1.1.5
   2-octadecanoyl-sn-glycerol 3-phosphate + Water → Glycerol 3-phosphate + 2 proton + octadecanoate (n-C18:0)  (cytosol)
   Genes: WP_000487668.1 or WIA_RS02860
   MetaNetX MNXR83225

186. Lysophospholipase L2 (2-acylglycerophosphotidate, n-C18:1) (LPLIPAL2A181), EC 3.1.1.5
   2-octadec-11-enoyl-sn-glycerol 3-phosphate + Water → Glycerol 3-phosphate + 2 proton + octadecenoate (n-C18:1)  (cytosol)
   Genes: WIA_RS02860 or WP_000487668.1
   MetaNetX MNXR69352

187. Lysophospholipase L2 (2-acylglycerophosphoethanolamine, n-C12:0) (LPLIPAL2E120), EC 3.1.1.5
   2-Acyl-sn-glycero-3-phosphoethanolamine (n-C12:0) + Water → laurate + sn-Glycero-3-phosphoethanolamine + proton  (cytosol)
   Genes: WIA_RS02860 or WP_000487668.1
   MetaNetX MNXR94217

188. Lysophospholipase L2 (2-acylglycerophosphoethanolamine, n-C14:0) (LPLIPAL2E140), EC 3.1.1.5
   2-Acyl-sn-glycero-3-phosphoethanolamine (n-C14:0) + Water → sn-Glycero-3-phosphoethanolamine + proton + tetradecanoate (n-C14:0)  (cytosol)
   Genes: WP_000487668.1 or WIA_RS02860
   MetaNetX MNXR3312

189. Lysophospholipase L2 (2-acylglycerophosphoethanolamine, n-C14:1) (LPLIPAL2E141), EC 3.1.1.5
   2-Acyl-sn-glycero-3-phosphoethanolamine (n-C14:1) + Water → sn-Glycero-3-phosphoethanolamine + proton + tetradecenoate (n-C14:1)  (cytosol)
   Genes: WP_000487668.1 or WIA_RS02860
   MetaNetX MNXR94218

190. Lysophospholipase L2 (2-acylglycerophosphoethanolamine, n-C16:0) (LPLIPAL2E160), EC 3.1.1.5
   2-Acyl-sn-glycero-3-phosphoethanolamine (n-C16:0) + Water → sn-Glycero-3-phosphoethanolamine + proton + Hexadecanoate (n-C16:0)  (cytosol)
   Genes: WP_000487668.1 or WIA_RS02860
   MetaNetX MNXR69370

191. Lysophospholipase L2 (2-acylglycerophosphoethanolamine, n-C16:1) (LPLIPAL2E161), EC 3.1.1.5
   2-Acyl-sn-glycero-3-phosphoethanolamine (n-C16:1) + Water → sn-Glycero-3-phosphoethanolamine + proton + Hexadecenoate (n-C16:1)  (cytosol)
   Genes: WIA_RS02860 or WP_000487668.1
   MetaNetX MNXR94219

192. Lysophospholipase L2 (2-acylglycerophosphoethanolamine, n-C18:0) (LPLIPAL2E180), EC 3.1.1.5
   2-Acyl-sn-glycero-3-phosphoethanolamine (n-C18:0) + Water → sn-Glycero-3-phosphoethanolamine + proton + octadecanoate (n-C18:0)  (cytosol)
   Genes: WP_000487668.1 or WIA_RS02860
   MetaNetX MNXR69371

193. Lysophospholipase L2 (2-acylglycerophosphoethanolamine, n-C18:1) (LPLIPAL2E181), EC 3.1.1.5
   2-Acyl-sn-glycero-3-phosphoethanolamine (n-C18:1) + Water → sn-Glycero-3-phosphoethanolamine + proton + octadecenoate (n-C18:1)  (cytosol)
   Genes: WP_000487668.1 or WIA_RS02860
   MetaNetX MNXR94220

194. Lysophospholipase L2 (2-acylglycerophosphoglycerol, n-C12:0) (LPLIPAL2G120), EC 3.1.1.5
   2-Acyl-sn-glycero-3-phosphoglycerol (n-C12:0) + Water → laurate + Glycerophosphoglycerol + proton  (cytosol)
   Genes: WP_000487668.1 or WIA_RS02860
   MetaNetX MNXR94221

195. Lysophospholipase L2 (2-acylglycerophosphoglycerol, n-C14:0) (LPLIPAL2G140), EC 3.1.1.5
   2-Acyl-sn-glycero-3-phosphoglycerol (n-C14:0) + Water → Glycerophosphoglycerol + proton + tetradecanoate (n-C14:0)  (cytosol)
   Genes: WP_000487668.1 or WIA_RS02860
   MetaNetX MNXR94222

196. Lysophospholipase L2 (2-acylglycerophosphoglycerol, n-C14:1) (LPLIPAL2G141), EC 3.1.1.5
   2-Acyl-sn-glycero-3-phosphoglycerol (n-C14:1) + Water → Glycerophosphoglycerol + proton + tetradecenoate (n-C14:1)  (cytosol)
   Genes: WP_000487668.1 or WIA_RS02860
   MetaNetX MNXR94223

197. Lysophospholipase L2 (2-acylglycerophosphoglycerol, n-C16:0) (LPLIPAL2G160), EC 3.1.1.5
   2-Acyl-sn-glycero-3-phosphoglycerol (n-C16:0) + Water → Glycerophosphoglycerol + proton + Hexadecanoate (n-C16:0)  (cytosol)
   Genes: WP_000487668.1 or WIA_RS02860
   MetaNetX MNXR94224

198. Lysophospholipase L2 (2-acylglycerophosphoglycerol, n-C16:1) (LPLIPAL2G161), EC 3.1.1.5
   2-Acyl-sn-glycero-3-phosphoglycerol (n-C16:1) + Water → Glycerophosphoglycerol + proton + Hexadecenoate (n-C16:1)  (cytosol)
   Genes: WIA_RS02860 or WP_000487668.1
   MetaNetX MNXR94225

199. Lysophospholipase L2 (2-acylglycerophosphoglycerol, n-C18:0) (LPLIPAL2G180), EC 3.1.1.5
   2-Acyl-sn-glycero-3-phosphoglycerol (n-C18:0) + Water → Glycerophosphoglycerol + proton + octadecanoate (n-C18:0)  (cytosol)
   Genes: WP_000487668.1 or WIA_RS02860
   MetaNetX MNXR94226

200. Lysophospholipase L2 (2-acylglycerophosphoglycerol, n-C18:1) (LPLIPAL2G181), EC 3.1.1.5
   2-Acyl-sn-glycero-3-phosphoglycerol (n-C18:1) + Water → Glycerophosphoglycerol + proton + octadecenoate (n-C18:1)  (cytosol)
   Genes: WIA_RS02860 or WP_000487668.1
   MetaNetX MNXR94227

201. Serine-phosphoethanolamine ethanolaminephosphohydrolase (SERPEAPH)
   Water + Serine phosphoethanolamine ⇌ O-phosphonatoethanaminium(1-) + proton + L-serine  (cytosol)
   Genes: WIA_RS06880

202. Phosphoethanolamine Cytidyltransferase (PETHCT), EC 2.7.7.14
   CTP + O-phosphonatoethanaminium(1-) + proton → CDP-ethanolamine(1-) + Diphosphate  (cytosol)
   Genes: WIA_RS18350
   Rhea 24595; KEGG R02038; MetaNetX MNXR102498

203. Alkyl Acylglycerol Phosphoethanolamine Transferase (AGLPET)
   1-alkyl 2-acylglycerol + CDP-ethanolamine(1-) + proton → 1-alkyl 2-acylglycerol 3-phosphoethanolamine + CMP + Water  (cytosol)
   Genes: WP_000964134.1 or WIA_RS20930

204. S-Adenosyl-L-Methionine:Ethanolamine-Phosphate N-Methyltransferase (r0480), EC 2.1.1.103
   S-Adenosyl-L-methionine + O-phosphonatoethanaminium(1-) ⇌ N-methylethanolaminium phosphate(1-) + S-Adenosyl-L-homocysteine + proton  (cytosol)
   Genes: WP_000139091.1
   KEGG R02037; MetaNetX MNXR105345

205. CTP:N-methylethanolamine-phosphate cytidylyltransferase (MEAPCT)
   N-methylethanolaminium phosphate(1-) + CTP + proton ⇌ CDP-N-methylethanolamine + Diphosphate  (cytosol)
   Genes: WP_000246146.1 or WIA_RS08495